Peptidoglycan biosynthesis in Parabacteroides sp. HGS0025
Subsystem of 1078087.0 (lanl/friendlyNets), a genome-scale metabolic model of Parabacteroides sp. HGS0025. It holds 7 reactions and 6 genes.
The model file names no subsystems; reactions are grouped by the subsystem or pathway that their identifiers have in BiGG, VMH, KEGG or MetaCyc, so a group may be only a fragment of its pathway.

1. UDP-N-acetylmuramoyl-L-alanyl-D-glutamyl-L-lysine:alanyl-D-alanine, EC 6.3.2.10
   Ala-Ala + UDP-N-acetylmuramoyl-L-alanyl-gamma-D-glutamyl-L-lysine + ATP => ADP + Phosphate + H+ + UDPMurAc(oyl-L-Ala-D-gamma-Glu-L-Lys-D-Ala-D-Ala)  (cytosol)
   Genes: KKB46390.1 or KKB46454.1

2. UDPMurAc(oyl-L-Ala-D-gamma-Glu-L-Lys-D-Ala-D-Ala):undecaprenyl-phosphate phospho-N-acetylmuramoyl-pentapeptide-transferase, EC 2.7.8.13
   Undecaprenylphosphate + UDPMurAc(oyl-L-Ala-D-gamma-Glu-L-Lys-D-Ala-D-Ala) <=> MurAc(oyl-L-Ala-D-gamma-Glu-L-Lys-D-Ala-D-Ala)-diphospho- undecaprenol + UMP  (cytosol)
   Genes: KKB46375.1

3. UDP-N-acetylmuramoyl-L-alanyl-gamma-D-glutamyl-meso-2,6-diaminopimeloyl-D-alanyl-D-alanine:undecaprenyl-phosphate phospho-N-acetylmuramoyl-pentapeptide-transferase, EC 2.7.8.13
   UDP-N-acetylmuramoyl-L-alanyl-D-glutamyl-6-carboxy-L-lysyl-D-alanyl- D-alanine + Undecaprenylphosphate <=> UMP + Undecaprenyl-diphospho-N-acetylmuramoyl-L-alanyl-D-glutamyl-meso-2-6-diaminopimeloyl-D-alanyl-D-alanine  (cytosol)
   Genes: KKB46375.1

4. UDP-N-acetyl-D-glucosamine:undecaprenyl-diphospho-N-acetylmuramoyl-L-alanyl-gamma-D-glutamyl-meso-2,6-diaminopimeloyl-D-alanyl-D-alanine 4-beta-N-acetylglucosaminlytransferase, EC 2.4.1.227
   UDP-N-acetylglucosamine + Undecaprenyl-diphospho-N-acetylmuramoyl-L-alanyl-D-glutamyl-meso-2-6-diaminopimeloyl-D-alanyl-D-alanine <=> UDP + Undecaprenyl-diphospho-N-acetylmuramoyl--N-acetylglucosamine-L-ala-D-glu-meso-2-6-diaminopimeloyl-D-ala-D-ala  (cytosol)
   Genes: KKB46372.1

5. UDP-N-acetyl-D-glucosamine:N-acetyl-alpha-D-muramyl(oyl-L-Ala-gamma-D-Glu-L-Lys-D-Ala-D-Ala)-diphosphoundecaprenol 4-beta-N-acetylglucosaminlytransferase, EC 2.4.1.227
   UDP-N-acetylglucosamine + MurAc(oyl-L-Ala-D-gamma-Glu-L-Lys-D-Ala-D-Ala)-diphospho- undecaprenol <=> UDP + Undecaprenyl-diphospho-N-acetylmuramoyl-(N-acetylglucosamine)-L-alanyl-gamma-D-glutamyl-L-lysyl-D-alanyl-D-alanine  (cytosol)
   Genes: KKB46372.1

6. Undecaprenyl-diphospho-N-acetylmuramoyl-(N-acetylglucosamine)-L-alanyl-gamma-D-glutamyl-L-lysyl-D-alanyl-D-alanine:ammonia ligase (ADP-forming), EC 6.3.5.-
   Undecaprenyl-diphospho-N-acetylmuramoyl-(N-acetylglucosamine)-L-alanyl-gamma-D-glutamyl-L-lysyl-D-alanyl-D-alanine + ATP + NH3 => Undecaprenyl-diphospho-N-acetylmuramoyl-(N-acetylglucosamine)-L-alanyl-D-isoglutaminyl-L-lysyl-D-alanyl-D-alanine + ADP + Phosphate + H+  (cytosol)
   Genes: KKB52944.1

7. Undecaprenyl-diphosphate phosphohydrolase, EC 3.6.1.27
   H2O + Bactoprenyl diphosphate => Phosphate + 2 H+ + Undecaprenylphosphate  (cytosol)
   Genes: KKB45772.1

Genes: KKB46372.1, KKB46375.1, KKB52944.1, KKB46390.1, KKB46454.1, KKB45772.1